One subsystem of Lactobacillus rhamnosus LMS2-1 (Tjmoutinho/Lactobacillus), a genome-scale metabolic model of Lacticaseibacillus rhamnosus: 3 reactions and 5 genes.
The model file names no subsystems; reactions are grouped by the subsystem or pathway that their identifiers have in BiGG, VMH, KEGG or MetaCyc, so a group may be only a fragment of its pathway.

- NAD + Glycerol <=> NADH + H+ + Glycerone in the cytosol. glycerol:NAD+ 2-oxidoreductase (EC 1.1.1.6), encoded by 525361_._3_._peg_._1679 or 525361_._3_._peg_._1679.
- ATP + Glycerol <=> ADP + H+ + Glycerol-3-phosphate in the cytosol. ATP:glycerol 3-phosphotransferase (EC 2.7.1.30), encoded by 525361_._3_._peg_._1198 or 525361_._3_._peg_._2162.
- NAD + Glycerol <=> NADH + H+ + D-Glyceraldehyde in the cytosol. Glycerol:NAD+ oxidoreductase (EC 1.1.1.-, 1.1.1.1, 1.1.1.21), encoded by 525361_._3_._peg_._1177 or 525361_._3_._peg_._1869.

Genes: 525361_._3_._peg_._1679, 525361_._3_._peg_._1198, 525361_._3_._peg_._2162, 525361_._3_._peg_._1177, 525361_._3_._peg_._1869

Subsystem: Glycerolipid metabolism